One subsystem of Lactobacillus plantarum strain TL2766 (Tjmoutinho/Lactobacillus), a genome-scale metabolic model of Lactiplantibacillus plantarum: 21 reactions and 18 genes.
The model file names no subsystems; reactions are grouped by the subsystem or pathway that their identifiers have in BiGG, VMH, KEGG or MetaCyc, so a group may be only a fragment of its pathway.

- H2O + H+ + Creatinine <=> NH3 + N-Methylhydantoin in the cytosol. Creatinine iminohydrolase (EC 3.5.4.1, 3.5.4.21), encoded by 1590_._270_._peg_._1620.
- NH3 + 2,5-Dioxopentanoate => H2O + H+ + 1-Pyrroline-4-hydroxy-2-carboxylate in the cytosol. 1-Pyrroline-4-hydroxy-2-carboxylate aminohydrolase (decyclizing) (EC 3.5.4.22), encoded by 1590_._270_._peg_._1618.
- H2O + NADP + gamma-glutamyl-gamma-butyraldehyde => NADPH + 2 H+ + gamma-Glutamyl-GABA in the cytosol. gamma-glutamyl-gamma aminobutyric acid dehydrogenase (EC 1.2.1.-), encoded by 1590_._270_._peg_._2691.
- 2-Oxoglutarate + N-Acetylornithine <=> L-Glutamate + 2-Acetamido-5-oxopentanoate in the cytosol. N2-Acetyl-L-ornithine:2-oxoglutarate aminotransferase (EC 2.6.1.11), encoded by 1590_._270_._peg_._989.
- ATP + L-Glutamate <=> ADP + L-Glutamyl 5-phosphate in the cytosol. ATP:L-glutamate 5-phosphotransferase (EC 2.7.2.11), encoded by 1590_._270_._peg_._199.
- NADPH + H+ + L-Glutamyl 5-phosphate => NADP + Phosphate + L-Glutamate5-semialdehyde in the cytosol. L-glutamate-5-semialdehyde:NADP+ 5-oxidoreductase (phosphorylating) (EC 1.2.1.41), encoded by 1590_._270_._peg_._198.
- L-Glutamate5-semialdehyde => H2O + H+ + 1-Pyrroline-5-carboxylate in the cytosol. L-glutamate 5-semialdehyde dehydratase (spontaneous), no gene assigned.
- NADP + L-Proline <=> NADPH + 2 H+ + 1-Pyrroline-5-carboxylate in the cytosol. L-Proline:NADP+ 5-oxidoreductase (EC 1.5.1.2), encoded by 1590_._270_._peg_._2247.
- NAD + L-Proline <=> NADH + 2 H+ + 1-Pyrroline-5-carboxylate in the cytosol. L-Proline:NAD+ 5-oxidoreductase (EC 1.5.1.2), encoded by 1590_._270_._peg_._2247.
- Acetyl-CoA + L-Glutamate => CoA + H+ + N-Acetyl-L-glutamate in the cytosol. Acetyl-CoA:L-glutamate N-acetyltransferase (EC 2.3.1.1), encoded by 1590_._270_._peg_._991.
- L-Glutamate + N-Acetylornithine <=> Ornithine + N-Acetyl-L-glutamate in the cytosol. N2-Acetyl-L-ornithine:L-glutamate N-acetyltransferase (EC 2.3.1.35), encoded by 1590_._270_._peg_._991.
- Ornithine + H+ => CO2 + Putrescine in the cytosol. L-ornithine carboxy-lyase (putrescine-forming) (EC 4.1.1.17), encoded by 1590_._270_._peg_._824.
- L-Arginine + GABA <=> Ornithine + 4-Guanidinobutanoate in the cytosol. L-Arginine:4-aminobutanoate amidinotransferase (EC 2.1.4.1), encoded by 1590_._270_._peg_._2513 or 1590_._270_._peg_._2666.
- Ornithine + Carbamoylphosphate => Phosphate + H+ + Citrulline in the cytosol. Carbamoyl-phosphate:L-ornithine carbamoyltransferase (EC 2.1.3.3), encoded by 1590_._270_._peg_._988.
- ATP + N-Acetyl-L-glutamate <=> ADP + n-acetylglutamyl-phosphate in the cytosol. ATP:N-acetyl-L-glutamate 5-phosphotransferase (EC 2.7.2.8), encoded by 1590_._270_._peg_._990 or 1590_._270_._peg_._990.
- NADPH + H+ + n-acetylglutamyl-phosphate => NADP + Phosphate + 2-Acetamido-5-oxopentanoate in the cytosol. N-acetyl-L-glutamate-5-semialdehyde:NADP+ 5-oxidoreductase (phosphrylating) (EC 1.2.1.38), encoded by 1590_._270_._peg_._992.
- H2O + 4-Guanidinobutanamide => NH3 + 4-Guanidinobutanoate in the cytosol. 4-Guanidinobutanamide amidohydrolase (EC 3.5.1.4), encoded by 1590_._270_._peg_._1065.
- Carbamoylphosphate + N-Acetylornithine => Phosphate + H+ + N-Acetyl-L-citrulline in the cytosol. carbamoyl-phosphate:N2-acetyl-L-ornithine carbamoyltransferase (EC 2.1.3.9), encoded by 1590_._270_._peg_._1356 or 1590_._270_._peg_._2514.
- H2O + NAD + 4-Aminobutanal => NADH + 2 H+ + GABA in the cytosol. 4-aminobutanal:NAD+ 1-oxidoreductase (EC 1.2.1.-, 1.2.1.19, 1.2.1.3), encoded by 1590_._270_._peg_._2691.
- H2O + NAD + gamma-glutamyl-gamma-butyraldehyde => NADH + 2 H+ + gamma-Glutamyl-GABA in the cytosol. rxn05126 (EC 1.2.1.-), encoded by 1590_._270_._peg_._2691.
- H2O + 3 H+ + Allophanate => 2 CO2 + 2 NH3 in the cytosol. Urea-1-carboxylate amidohydrolase (EC 3.5.1.54), encoded by 1590_._270_._peg_._888.

Genes: 1590_._270_._peg_._199, 1590_._270_._peg_._991, 1590_._270_._peg_._1620, 1590_._270_._peg_._824, 1590_._270_._peg_._1618, 1590_._270_._peg_._2691, 1590_._270_._peg_._989, 1590_._270_._peg_._1065, 1590_._270_._peg_._990, 1590_._270_._peg_._2247, 1590_._270_._peg_._1356, 1590_._270_._peg_._2514, 1590_._270_._peg_._2513, 1590_._270_._peg_._2666, 1590_._270_._peg_._198, 1590_._270_._peg_._992, 1590_._270_._peg_._888, 1590_._270_._peg_._988

Subsystem: Arginine and proline metabolism